2751153.3 (emmamglass/ProbioticsAndWomensHealth): Taurine and hypotaurine metabolism
Organism: Coprobacter secundus subsp. similis
4 reactions and 3 genes.
The model file names no subsystems; reactions are grouped by the subsystem or pathway that their identifiers have in BiGG, VMH, KEGG or MetaCyc, so a group may be only a fragment of its pathway.
The model names genes by KEGG entries, such as bvs:BARVI_10035. These are probably homologs, not this organism's own genes.

1. Acetate Kinase (Ec:2.7.2.1), EC 2.7.2.15
   ATP + Acetate <=> Acetylphosphate + ADP  (cytosol)
   Genes: bvs:BARVI_10035

2. Acetyl-Coa:Phosphate Acetyltransferase, EC 2.3.1.8
   Phosphate + Acetyl-CoA <=> CoA + Acetylphosphate  (cytosol)
   Genes: parc:CI960_22940

3. 3-Sulfino-L-alanine carboxy-lyase, EC 4.1.1.15, 4.1.1.29
   3-Sulfinoalanine + H+ => Hypotaurine + CO2  (cytosol)
   Genes: pdi:BDI_0821

4. 3-Sulfo-L-Alanine Carboxy-Lyase (Taurine-Forming), EC 4.1.1.-, 4.1.1.15, 4.1.1.29
   L-Cysteate + H+ => Taurine + CO2  (cytosol)
   Genes: pdi:BDI_0821